Path2Models BMID000000140543: Valine, leucine and isoleucine degradation
Organism: Methanobrevibacter smithii (strain PS / ATCC 35061 / DSM 861)
15 reactions and 18 genes.
The model assigns no subsystems; reactions are grouped by the KEGG pathway of their KEGG reaction, so a group may be only a fragment of its pathway. Arrows are two-way because the pipeline did not curate directions.

reaction | equation | compartment | EC | gene rule | PMID
MNXR2982_i: acetyl-CoA:acetoacetyl-CoA C-acetyltransferase (thioester-hydrolysing, carboxymethyl-forming) | H(+) + CoA + (3S)-3-hydroxy-3-methylglutaryl-CoA(5-) ⇌ acetoacetyl-CoA(4-) + H2O + acetyl-CoA(4-) | intracellular | 2.3.3.10, 4.1.3.5 | MSM_RS07825 [Msm_1561] | -
MNXR341_i: Acetyl-CoA:acetyl-CoA C-acetyltransferase | CoA + acetoacetyl-CoA(4-) ⇌ 2 acetyl-CoA(4-) | intracellular | 2.3.1.16, 2.3.1.9 | MSM_RS07830 [Msm_1562] | -
MNXR5949_i: L-Isoleucine:oxygen oxidoreductase (deaminating) | H2O + L-isoleucine zwitterion + dioxygen ⇌ NH4(+) + hydrogen peroxide + (S)-3-methyl-2-oxovalerate | intracellular | 1.4.3.2 | MSM_RS06075 [Msm_1202] | -
MNXR31743_i: L-Isoleucine:2-oxoglutarate aminotransferase | 2-oxoglutarate + L-isoleucine zwitterion ⇌ (S)-3-methyl-2-oxovalerate + L-glutamate | intracellular | 2.6.1.42, 2.6.1.67 | MSM_RS06075 [Msm_1202] or MetaCyc_GHWZ_1237_MONOMER | -
MNXR36525_i: (S)-3-methyl-2-oxopentanoate:ferredoxin oxidoreductase (decarboxylating; CoA-2-methylbutanoylating) | H(+) + CO(2) + 2 reduced ferredoxin + 2-methylbutanoyl-CoA ⇌ CoA + 2 oxidized ferredoxin + (S)-3-methyl-2-oxovalerate | intracellular | 1.2.7.7 | MSM_RS01625 [Msm_0331] or MSM_RS01630 [Msm_0332] or MSM_RS01635 [Msm_0333] | -
MNXR60447_i: R07603 | 2 H(+) + (S)-3-methyl-2-oxovalerate + Thiamine diphosphate ⇌ CO(2) + 2-Methyl-1-hydroxybutyl-TPP | intracellular | 1.2.4.4 | MSM_RS03190 [Msm_0637] | -
MNXR60448_i: R07604 | H(+) + [Dihydrolipoyllysine-residue (2-methylpropanoyl)transferase] S-(2-methylbutanoyl)dihydrolipoyllysine + Thiamine diphosphate ⇌ 2-Methyl-1-hydroxybutyl-TPP + Enzyme N6-(lipoyl)lysine | intracellular | 1.2.4.4 | MSM_RS03190 [Msm_0637] | -
MNXR60456_i: enzyme N6-(dihydrolipoyl)lysine:NAD+ oxidoreductase | H(+) + NADH(2-) + Enzyme N6-(lipoyl)lysine ⇌ dihydrolipoylprotein + NAD(+) | intracellular | 1.8.1.4 | MSM_RS03190 [Msm_0637] or MSM_RS04660 [Msm_0925] or MSM_RS04665 [Msm_0926] or MSM_RS04670 [Msm_0927] or MSM_RS04675 [Msm_0928] or MSM_RS02785 [Msm_0557] or porD [Msm_0558] or porA [Msm_0559] or porB [Msm_0560] | -
MNXR59455_i: (S)-2-methylbutanoyl-CoA:enzyme N6-(dihydrolipoyl)lysine S-(2-methylbutanoyl)transferase | dihydrolipoylprotein + 2-methylbutanoyl-CoA ⇌ CoA + [Dihydrolipoyllysine-residue (2-methylpropanoyl)transferase] S-(2-methylbutanoyl)dihydrolipoyllysine | intracellular | 2.3.1.168 | MSM_RS03190 [Msm_0637] | -
MNXR5732_i: L-leucine:NAD+ oxidoreductase (deaminating) | H(+) + NADH(2-) + NH4(+) + 4-methyl-2-oxopentanoate ⇌ L-leucine zwitterion + H2O + NAD(+) | intracellular | 1.4.1.9 | MSM_RS06075 [Msm_1202] | -
MNXR31792_i: L-Leucine:2-oxoglutarate aminotransferase | 4-methyl-2-oxopentanoate + L-glutamate ⇌ L-leucine zwitterion + 2-oxoglutarate | intracellular | 2.6.1.42, 2.6.1.6, 2.6.1.67 | MSM_RS06075 [Msm_1202] or MetaCyc_GHWZ_1237_MONOMER | -
MNXR32586_i: L-Valine:2-oxoglutarate aminotransferase | 3-methyl-2-oxobutanoate + L-glutamate ⇌ L-valine zwitterion + 2-oxoglutarate | intracellular | 2.6.1.42, 2.6.1.6 | MSM_RS06075 [Msm_1202] or MetaCyc_GHWZ_1237_MONOMER | -
MNXR14818_i: L-Valine:NAD+ oxidoreductase(deaminating) | H(+) + NADH(2-) + NH4(+) + 3-methyl-2-oxobutanoate ⇌ L-valine zwitterion + H2O + NAD(+) | intracellular | 1.4.1.23, 1.4.1.9 | MSM_RS06075 [Msm_1202] | -
MNXR18221_i: 4-methyl-2-oxopentanoate:ferredoxin oxidoreductase (decarboxylating; CoA-3-methylbutanoylating) | H(+) + CO(2) + 2 reduced ferredoxin + isovaleryl-CoA ⇌ CoA + 2 oxidized ferredoxin + 4-methyl-2-oxopentanoate | intracellular | 1.2.7.7 | MSM_RS01625 [Msm_0331] or MSM_RS01630 [Msm_0332] or MSM_RS01635 [Msm_0333] | -
MNXR57134_i: 3-methyl-2-oxobutanoate:ferredoxin oxidoreductase (decarboxylating;CoA-2-methylpropanoylating) | H(+) + CO(2) + reduced ferredoxin + isobutyryl-CoA ⇌ CoA + oxidized ferredoxin + 3-methyl-2-oxobutanoate | intracellular | 1.2.7.7 | MSM_RS01625 [Msm_0331] or MSM_RS01630 [Msm_0332] or MSM_RS01635 [Msm_0333] or MetaCyc_GHWZ_334_MONOMER or MetaCyc_GHWZ_335_MONOMER | -